One subsystem of 292.416 (emmamglass/ProbioticsAndWomensHealth), a genome-scale metabolic model of Burkholderia cepacia: 3 reactions and 1 gene.
The model file names no subsystems; reactions are grouped by the subsystem or pathway that their identifiers have in BiGG, VMH, KEGG or MetaCyc, so a group may be only a fragment of its pathway.

- NADPH + O2 + H+ + Limonene → (-)-trans-Carveol + H2O + NADP in the cytosol. (-)-Limonene,NADPH:oxygen oxidoreductase (6-hydroxylating) (EC 1.14.13.48), encoded by ag:AAC25032.
- NADP + (-)-trans-Carveol ⇌ Carvol + NADPH + H+ in the cytosol. Carveol Dehydrogenase (EC 1.1.1.243), encoded by ag:AAC25032.
- NADPH + O2 + H+ + Limonene → Perillyl alcohol + H2O + NADP in the cytosol. (-)-Limonene,NADPH:oxygen oxidoreductase (7-hydroxylating) (EC 1.14.13.49), encoded by ag:AAC25032.

Subsystem: Monoterpenoid biosynthesis